Arginine and proline metabolism in Escherichia coli
Subsystem of Escherichia_coli_iCH360_primary_catalysis_only (marco-corrao/iCH360_paper), a genome-scale metabolic model of Escherichia coli. It holds 13 reactions and 15 genes.
The model file names no subsystems; reactions are grouped by the subsystem or pathway that their identifiers have in BiGG, VMH, KEGG or MetaCyc, so a group may be only a fragment of its pathway.

1. Acetylornithine deacetylase (ACODA), EC 3.5.1.16, 3.5.1.14
   N2-Acetyl-L-ornithine + H2O → Acetate + Ornithine  (cytosol)
   Genes: argE

2. Ornithine carbamoyltransferase (OCBT), EC 2.1.3.3
   Carbamoyl phosphate + Ornithine ⇌ L-Citrulline + H+ + Phosphate  (cytosol)
   Genes: argF or argI

3. Argininosuccinate synthase (ARGSS), EC 6.3.4.5
   L-Aspartate + ATP + L-Citrulline → AMP + N(omega)-(L-Arginino)succinate + H+ + Diphosphate  (cytosol)
   Genes: argG

4. Argininosuccinate lyase (ARGSL), EC 4.3.2.1
   N(omega)-(L-Arginino)succinate ⇌ L-Arginine + Fumarate  (cytosol)
   Genes: argH

5. Acetylornithine transaminase (ACOTA), EC 2.6.1.11
   N2-Acetyl-L-ornithine + 2-Oxoglutarate ⇌ N-Acetyl-L-glutamate 5-semialdehyde + L-Glutamate  (cytosol)
   Genes: gabT or argD

6. N-acetyl-g-glutamyl-phosphate reductase (AGPR), EC 1.2.1.38
   N-Acetyl-L-glutamate 5-semialdehyde + NADP+ + Phosphate ⇌ N-Acetyl-L-glutamyl 5-phosphate + H+ + NADPH  (cytosol)
   Genes: argC

7. Glutamate 5-kinase (GLU5K), EC 2.7.2.11
   ATP + L-Glutamate → ADP + L-Glutamate 5-phosphate  (cytosol)
   Genes: proB

8. Glutamate-5-semialdehyde dehydrogenase (G5SD), EC 1.2.1.41
   L-Glutamate 5-phosphate + H+ + NADPH → L-Glutamate 5-semialdehyde + NADP+ + Phosphate  (cytosol)
   Genes: proA

9. L-glutamate 5-semialdehyde dehydratase (spontaneous) (G5SADs)
   L-Glutamate 5-semialdehyde → 1-Pyrroline-5-carboxylate + H2O + H+  (cytosol)
   Genes: none (spontaneous)

10. Pyrroline-5-carboxylate reductase (P5CR), EC 1.5.1.2
   1-Pyrroline-5-carboxylate + 2 H+ + NADPH → NADP+ + L-Proline  (cytosol)
   Genes: proC

11. N-acetylglutamate synthase (ACGS), EC 2.3.1.1
   Acetyl-CoA + L-Glutamate → N-Acetyl-L-glutamate + CoA + H+  (cytosol)
   Genes: argA

12. Acetylglutamate kinase (ACGK), EC 2.7.2.8
   N-Acetyl-L-glutamate + ATP → N-Acetyl-L-glutamyl 5-phosphate + ADP  (cytosol)
   Genes: argB

13. Carbamoyl-phosphate synthase (glutamine-hydrolysing) (CBPS), EC 6.3.5.5
   2 ATP + L-Glutamine + H2O + Bicarbonate → 2 ADP + Carbamoyl phosphate + L-Glutamate + 2 H+ + Phosphate  (cytosol)
   Genes: carB and carA

Genes: proA, argG, argC, argE, proC, argF, argI, gabT, argD, argH, carB, carA, proB, argB, argA